Carbon fixation in photosynthetic organisms in Streptomyces scabiei 87.22
Subsystem of KBase model GCF_000091305.1, a genome-scale metabolic model of Streptomyces scabiei 87.22. It holds 3 reactions and 4 genes.
The model file names no subsystems; reactions are grouped by the subsystem or pathway that their identifiers have in BiGG, VMH, KEGG or MetaCyc, so a group may be only a fragment of its pathway.

1. Sedoheptulose 1,7-bisphosphate D-glyceraldehyde-3-phosphate-lyase, EC 4.1.2.-, 4.1.2.13
   Sedoheptulose 1,7-bisphosphate <-> Glycerone-phosphate + D-Erythrose4-phosphate  (cytosol)
   Genes: SCAB_RS20065

2. D-Fructose 6-phosphate:D-glyceraldehyde-3-phosphate glycolaldehyde transferase, EC 2.2.1.1
   D-fructose-6-phosphate + Glyceraldehyde3-phosphate <-> D-Xylulose5-phosphate + D-Erythrose4-phosphate  (cytosol)
   Genes: SCAB_RS33440 and SCAB_RS08225

3. D-fructose-6-phosphate D-erythrose-4-phosphate-lyase (adding phosphate; acetyl-phosphate-forming), EC 4.1.2.22
   Phosphate + D-fructose-6-phosphate -> H2O + Acetylphosphate + D-Erythrose4-phosphate  (cytosol)
   Genes: SCAB_RS01945

Genes: SCAB_RS20065, SCAB_RS01945, SCAB_RS33440, SCAB_RS08225